One subsystem of Path2Models BMID000000142059, a genome-scale metabolic model of Pseudomonas putida ND6: 1 reaction and 1 gene.
The model assigns no subsystems; reactions are grouped by the KEGG pathway of their KEGG reaction, so a group may be only a fragment of its pathway. Arrows are two-way because the pipeline did not curate directions.

reaction | equation | compartment | EC | gene rule | PMID
FMNH2:NAD+ oxidoreductase | 2 H(+) + NADH(2-) + flavin mononucleotide ⇌ FMNH2 + NAD(+) | intracellular | 1.5.1.-, 1.5.1.29, 1.5.1.39, 1.5.1.41, 1.5.1.42 | YSA_05460 | -

Subsystem: Biosynthesis of type II polyketide products